Taurine and hypotaurine metabolism in Acidovorax sp. Leaf84
Subsystem of Acidovorax_sp__Leaf84_SEED_model (roschlec/phdproject), a genome-scale metabolic model of Acidovorax sp. Leaf84. It holds 4 reactions and 4 genes.
The model file names no subsystems; reactions are grouped by the subsystem or pathway that their identifiers have in BiGG, VMH, KEGG or MetaCyc, so a group may be only a fragment of its pathway.

- H+ + L-Cysteate <-> CO2 + Taurine in the cytosol_0. 3 Sulfo L alanine carboxy lyase taurine forming (EC 4.1.1.-, 4.1.1.15, 4.1.1.29), encoded by fig|1736240.5.peg.2001.
- L-Arginine + Taurine <-> Ornithine + Taurocyamine in the cytosol_0. L-arginine:taurine amidinotransferase (EC 2.1.4.1), encoded by fig|1736240.5.peg.2141.
- O2 + 2-Oxoglutarate + Taurine -> CO2 + Succinate + Sulfite + Aminoacetaldehyde in the cytosol_0. Taurine, 2-oxoglutarate:O2 oxidoreductase (sulfite-forming) (EC 1.14.11.17), encoded by fig|1736240.5.peg.3028.
- Phosphate + Sulfoacetaldehyde <-> Sulfite + Acetylphosphate in the cytosol_0. acetyl phosphate sulfite S acetyltransferase acyl phosphate hydrolysing 2 oxoethyl forming (EC 2.3.3.15), encoded by fig|1736240.5.peg.5053.

Genes: fig|1736240.5.peg.2001, fig|1736240.5.peg.2141, fig|1736240.5.peg.5053, fig|1736240.5.peg.3028